A KEGG organism pathway
Organism: Micromonospora sp. FIMYZ51 (Prokaryotes > Bacteria > Actinomycetota > Micromonospora)
The steps and any description are KEGG's general ones. This genome's genes are matched to them by orthology.
Only part of this genome's gene assignments is listed here.

Reactions
alpha-D-Galactose 1-phosphate + UDP-glucose <=> UDP-alpha-D-galactose + D-Glucose 1-phosphate. UDP-glucose + alpha-D-Galactose 1-phosphate <=> D-Glucose 1-phosphate + UDP-alpha-D-galactose (R00955, EC 2.7.7.12). Catalysed by UDPglucose--hexose-1-phosphate uridylyltransferase: galT (QQG74_27360).
D-Galactose <=> D-Tagatose (R13545, EC 5.3.1.4). Catalysed by L-arabinose isomerase: araA (QQG74_15630).
alpha-D-Glucose <=> alpha-D-Glucose 6-phosphate. ATP + alpha-D-Glucose <=> ADP + alpha-D-Glucose 6-phosphate (R01786, EC 2.7.1.2). Catalysed by glucokinase: QQG74_07170, QQG74_23825.
D-Glucose 1-phosphate <=> alpha-D-Glucose 6-phosphate (R00959, EC 5.4.2.2). Catalysed by phosphoglucomutase: pgm (QQG74_10925).

This pathway is Galactose metabolism - Micromonospora sp. FIMYZ51.
KEGG pathway micf00052
Class: Metabolism > Carbohydrate metabolism
